# Carbon metabolism - Thiothrix winogradskyi
KEGG pathway twn01200
Organism: Thiothrix winogradskyi (Prokaryotes > Bacteria > other Gammaproteobacteria > Thiothrix)
Projected from a reference pathway through KEGG orthologs, so not all of it need apply to this organism.
Class: Pathway map

Carbon metabolism is the most basic aspect of life. This map presents an overall view of central carbon metabolism, where the number of carbons is shown for each compound denoted by a circle, excluding a cofactor (CoA, CoM, THF, or THMPT) that is replaced by an asterisk. The map contains carbon utilization pathways of glycolysis (map00010), pentose phosphate pathway (map00030), and citrate cycle (map00020), and six known carbon fixation pathways (map00710 and map00720) as well as some pathways of methane metabolism (map00680). The six carbon fixation pathways are: (1) reductive pentose phosphate cycle (Calvin cycle) in plants and cyanobacteria that perform oxygenic photosynthesis, (2) reductive citrate cycle in photosynthetic green sulfur bacteria and some chemolithoautotrophs, (3) 3-hydroxypropionate bi-cycle in photosynthetic green nonsulfur bacteria, two variants of 4-hydroxybutyrate pathways in Crenarchaeota called (4) hydroxypropionate-hydroxybutyrate cycle and (5) dicarboxylate-hydroxybutyrate cycle, and (6) reductive acetyl-CoA pathway in methanogenic bacteria.

## Pentose phosphate pathway (Pentose phosphate cycle) (module M00004, complete in this genome)
Step 1: beta-D-Glucose 6-phosphate => D-Glucono-1,5-lactone 6-phosphate. beta-D-Glucose 6-phosphate + NADP+ <=> D-Glucono-1,5-lactone 6-phosphate + NADPH + H+ (R02736, EC 1.1.1.363, 1.1.1.49). Catalysed by glucose-6-phosphate 1-dehydrogenase: zwf (L2Y54_15535). Alternatively: beta-D-Glucose 6-phosphate + NAD+ <=> D-Glucono-1,5-lactone 6-phosphate + NADH + H+ (R10907, EC 1.1.1.363). Catalysed by glucose-6-phosphate 1-dehydrogenase: zwf.
Step 2: D-Glucono-1,5-lactone 6-phosphate => 6-Phospho-D-gluconate. D-Glucono-1,5-lactone 6-phosphate + H2O <=> 6-Phospho-D-gluconate (R02035, EC 3.1.1.31). Catalysed by 6-phosphogluconolactonase: pgl (L2Y54_15530).
Step 3: 6-Phospho-D-gluconate => D-Ribulose 5-phosphate. 6-Phospho-D-gluconate + NADP+ <=> D-Ribulose 5-phosphate + CO2 + NADPH + H+ (R01528, EC 1.1.1.44). Catalysed by 6-phosphogluconate dehydrogenase: gnd (L2Y54_15540). Alternatively: 6-Phospho-D-gluconate + NAD+ <=> D-Ribulose 5-phosphate + CO2 + NADH + H+ (R10221, EC 1.1.1.343). Catalysed by 6-phosphogluconate dehydrogenase: gnd.
Step 4: D-Ribulose 5-phosphate <=> D-Xylulose 5-phosphate (R01529, EC 5.1.3.1). Catalysed by ribulose-phosphate 3-epimerase: rpe (L2Y54_17270).
Step 5: From the product of step 3: D-Ribulose 5-phosphate <=> D-Ribose 5-phosphate. D-Ribose 5-phosphate <=> D-Ribulose 5-phosphate (R01056, EC 5.3.1.6). Catalysed by ribose 5-phosphate isomerase A: rpiA (L2Y54_06975).
Step 6: D-Ribose 5-phosphate + D-Xylulose 5-phosphate <=> Sedoheptulose 7-phosphate + D-Glyceraldehyde 3-phosphate. Sedoheptulose 7-phosphate + D-Glyceraldehyde 3-phosphate <=> D-Ribose 5-phosphate + D-Xylulose 5-phosphate (R01641, EC 2.2.1.1). Catalysed by transketolase: tkt (L2Y54_05920).
Step 7: Sedoheptulose 7-phosphate + D-Glyceraldehyde 3-phosphate <=> D-Erythrose 4-phosphate + D-Fructose 6-phosphate (R08575, EC 2.2.1.2). Catalysed by transaldolase: fsa (L2Y54_02980), tal (L2Y54_13660).
Step 8: D-Erythrose 4-phosphate + D-Xylulose 5-phosphate <=> D-Fructose 6-phosphate + D-Glyceraldehyde 3-phosphate. D-Fructose 6-phosphate + D-Glyceraldehyde 3-phosphate <=> D-Erythrose 4-phosphate + D-Xylulose 5-phosphate (R01067, EC 2.2.1.1). Catalysed by transketolase: tkt.
Step 9: D-Fructose 6-phosphate <=> alpha-D-Glucose 6-phosphate. alpha-D-Glucose 6-phosphate <=> D-Fructose 6-phosphate (R13199, EC 5.3.1.9). Catalysed by glucose-6-phosphate isomerase: pgi (L2Y54_04610).
Step 10: alpha-D-Glucose 6-phosphate <=> beta-D-Glucose 6-phosphate (R02739, EC 5.3.1.9). Catalysed by glucose-6-phosphate isomerase: pgi.

## Glycolysis (Embden-Meyerhof pathway), glucose => pyruvate (module M00001, complete in this genome)
Step 1: alpha-D-Glucose => alpha-D-Glucose 6-phosphate. ATP + alpha-D-Glucose <=> ADP + alpha-D-Glucose 6-phosphate (R01786, EC 2.7.1.2). Catalysed by glucokinase: glk (L2Y54_04615).
Step 2: alpha-D-Glucose 6-phosphate <=> D-Fructose 6-phosphate. Reaction R13199 (pgi), as in step 9 of module M00004.
Step 3: D-Fructose 6-phosphate => D-Fructose 1,6-bisphosphate. ATP + D-Fructose 6-phosphate <=> ADP + D-Fructose 1,6-bisphosphate (R00756, EC 2.7.1.11). Catalysed by ATP-dependent phosphofructokinase / diphosphate-dependent phosphofructokinase: L2Y54_05810.
Step 4: D-Fructose 1,6-bisphosphate <=> Glycerone phosphate + D-Glyceraldehyde 3-phosphate (R01068, EC 4.1.2.13). Catalysed by fructose-bisphosphate aldolase, class II: fba (L2Y54_05940).
Step 5: Glycerone phosphate <=> D-Glyceraldehyde 3-phosphate. D-Glyceraldehyde 3-phosphate <=> Glycerone phosphate (R01015, EC 5.3.1.1). Catalysed by triosephosphate isomerase (TIM): tpiA (L2Y54_11580).
Step 6: D-Glyceraldehyde 3-phosphate <=> 3-Phospho-D-glyceroyl phosphate. D-Glyceraldehyde 3-phosphate + Orthophosphate + NAD+ <=> 3-Phospho-D-glyceroyl phosphate + NADH + H+ (R01061, EC 1.2.1.12). Catalysed by glyceraldehyde 3-phosphate dehydrogenase (phosphorylating): gap (L2Y54_05925).
Step 7: 3-Phospho-D-glyceroyl phosphate <=> 3-Phospho-D-glycerate. ATP + 3-Phospho-D-glycerate <=> ADP + 3-Phospho-D-glyceroyl phosphate (R01512, EC 2.7.2.3). Catalysed by phosphoglycerate kinase: L2Y54_05930.
Step 8: 3-Phospho-D-glycerate <=> 2-Phospho-D-glycerate. 2-Phospho-D-glycerate <=> 3-Phospho-D-glycerate (R01518, EC 5.4.2.12). Catalysed by 2,3-bisphosphoglycerate-independent phosphoglycerate mutase: gpmI (L2Y54_02070).
Step 9: 2-Phospho-D-glycerate <=> Phosphoenolpyruvate. 2-Phospho-D-glycerate <=> Phosphoenolpyruvate + H2O (R00658, EC 4.2.1.11). Catalysed by enolase 1/2/3: eno (L2Y54_12835).
Step 10: Phosphoenolpyruvate => Pyruvate. ATP + Pyruvate <=> ADP + Phosphoenolpyruvate (R00200, EC 2.7.1.40). Catalysed by pyruvate kinase: pyk (L2Y54_05935), L2Y54_13725.

## Citrate cycle (TCA cycle, Krebs cycle) (module M00009, complete in this genome)
Step 1: Acetyl-CoA + Oxaloacetate <=> Citrate. Citrate + CoA <=> Acetyl-CoA + H2O + Oxaloacetate (R00351, EC 2.3.3.1, 2.3.3.5). Catalysed by citrate synthase: L2Y54_16985; 2-methylcitrate synthase: prpC (L2Y54_14055).
Step 2: Citrate => Isocitrate. Citrate <=> cis-Aconitate + H2O (R01325, EC 4.2.1.3). Catalysed by aconitate hydratase 2 / 2-methylisocitrate dehydratase: acnB (L2Y54_16980). Then: Isocitrate <=> cis-Aconitate + H2O (R01900, EC 4.2.1.3). Catalysed by aconitate hydratase 2 / 2-methylisocitrate dehydratase: acnB. Alternatively: Citrate <=> Isocitrate (R01324, EC 4.2.1.3). Catalysed by aconitate hydratase 2 / 2-methylisocitrate dehydratase: acnB.
Step 3: Isocitrate => 2-Oxoglutarate. Isocitrate + NADP+ <=> Oxalosuccinate + NADPH + H+ (R01899, EC 1.1.1.42). Catalysed by isocitrate dehydrogenase: L2Y54_06290, icd (L2Y54_14610), L2Y54_18995. Then: Oxalosuccinate <=> 2-Oxoglutarate + CO2 (R00268, EC 1.1.1.42). Catalysed by isocitrate dehydrogenase: L2Y54_06290, icd, L2Y54_18995. Alternatively: Isocitrate + NADP+ <=> 2-Oxoglutarate + CO2 + NADPH + H+ (R00267, EC 1.1.1.42). Catalysed by isocitrate dehydrogenase: L2Y54_06290, icd, L2Y54_18995.
Step 4: 2-Oxoglutarate + Enzyme N6-(lipoyl)lysine => [Dihydrolipoyllysine-residue succinyltransferase] S-succinyldihydrolipoyllysine. 2-Oxoglutarate + Thiamin diphosphate <=> 3-Carboxy-1-hydroxypropyl-ThPP + CO2 (R00621, EC 1.2.4.2). Catalysed by 2-oxoglutarate dehydrogenase E1 component: L2Y54_12490, L2Y54_13255. Then: 3-Carboxy-1-hydroxypropyl-ThPP + Enzyme N6-(lipoyl)lysine <=> [Dihydrolipoyllysine-residue succinyltransferase] S-succinyldihydrolipoyllysine + Thiamin diphosphate (R03316, EC 1.2.4.2). Catalysed by 2-oxoglutarate dehydrogenase E1 component: L2Y54_12490, L2Y54_13255. Alternatively: 2-Oxoglutarate + Enzyme N6-(lipoyl)lysine <=> [Dihydrolipoyllysine-residue succinyltransferase] S-succinyldihydrolipoyllysine + CO2 (R01700, EC 1.2.4.2). Catalysed by 2-oxoglutarate dehydrogenase E1 component: L2Y54_12490, L2Y54_13255.
Step 5: [Dihydrolipoyllysine-residue succinyltransferase] S-succinyldihydrolipoyllysine => Succinyl-CoA + Enzyme N6-(dihydrolipoyl)lysine. Succinyl-CoA + Enzyme N6-(dihydrolipoyl)lysine <=> CoA + [Dihydrolipoyllysine-residue succinyltransferase] S-succinyldihydrolipoyllysine (R02570, EC 2.3.1.61). Catalysed by 2-oxoglutarate dehydrogenase E2 component (dihydrolipoamide succinyltransferase): odhB (L2Y54_17005).
Step 6: Enzyme N6-(dihydrolipoyl)lysine => Enzyme N6-(lipoyl)lysine. Enzyme N6-(dihydrolipoyl)lysine + NAD+ <=> Enzyme N6-(lipoyl)lysine + NADH + H+ (R07618, EC 1.8.1.4). Catalysed by dihydrolipoyl dehydrogenase: lpdA (L2Y54_04235), lpdA (L2Y54_17000), lpdA (L2Y54_17160).
Step 7: Succinyl-CoA <=> Succinate. ATP + Succinate + CoA <=> ADP + Orthophosphate + Succinyl-CoA (R00405, EC 6.2.1.5). Catalysed by succinyl-CoA synthetase alpha subunit: sucD (L2Y54_16990); succinyl-CoA synthetase beta subunit: sucC (L2Y54_16995).
Step 8: Succinate <=> Fumarate. Quinone + Succinate <=> Hydroquinone + Fumarate (R02164, EC 1.3.5.1). Catalysed by succinate dehydrogenase flavoprotein subunit: sdhA (L2Y54_12470); succinate dehydrogenase iron-sulfur subunit: L2Y54_12465; succinate dehydrogenase cytochrome b subunit: sdhC (L2Y54_12480); succinate dehydrogenase membrane anchor subunit: sdhD (L2Y54_10030), sdhD (L2Y54_12475).
Step 9: Fumarate <=> (S)-Malate. (S)-Malate <=> Fumarate + H2O (R01082, EC 4.2.1.2). Catalysed by fumarate hydratase, class I: L2Y54_12610.
Step 10: (S)-Malate => Oxaloacetate. (S)-Malate + Quinone <=> Oxaloacetate + Hydroquinone (R00361, EC 1.1.5.4). Catalysed by malate dehydrogenase (quinone): mqo (L2Y54_19455).

## Methylcitrate cycle (module M00982, complete in this genome)
Step 1: Oxaloacetate + Propanoyl-CoA <=> 2-Methylcitrate. 2-Methylcitrate + CoA <=> Propanoyl-CoA + Oxaloacetate + H2O (R00931, EC 2.3.3.5). Catalysed by 2-methylcitrate synthase: prpC.
Step 2: 2-Methylcitrate => 2-Methyl-trans-aconitate. 2-Methylcitrate <=> 2-Methyl-trans-aconitate + H2O (R11263, EC 4.2.1.117). Catalysed by 2-methylcitrate dehydratase (2-methyl-trans-aconitate forming): acnD (L2Y54_14060).
Step 3: 2-Methyl-trans-aconitate <=> (Z)-But-2-ene-1,2,3-tricarboxylate (R11264, EC 5.3.3.-). Catalysed by 2-methylaconitate isomerase: prpF (L2Y54_14065).
Step 4: (Z)-But-2-ene-1,2,3-tricarboxylate <=> (2S,3R)-3-Hydroxybutane-1,2,3-tricarboxylate. (2S,3R)-3-Hydroxybutane-1,2,3-tricarboxylate <=> (Z)-But-2-ene-1,2,3-tricarboxylate + H2O (R04425, EC 4.2.1.99). Catalysed by aconitate hydratase 2 / 2-methylisocitrate dehydratase: acnB.
Step 5: (2S,3R)-3-Hydroxybutane-1,2,3-tricarboxylate <=> Succinate. (2S,3R)-3-Hydroxybutane-1,2,3-tricarboxylate <=> Pyruvate + Succinate (R00409, EC 4.1.3.30). Catalysed by isocitrate/methylisocitrate lyase: aceA (L2Y54_19450); methylisocitrate lyase: prpB (L2Y54_14050).
Step 6: Succinate <=> Fumarate. Reaction R02164 (sdhA, L2Y54_12465, sdhC, sdhD), as in step 8 of module M00009.
Step 7: Fumarate <=> (S)-Malate. Reaction R01082 (L2Y54_12610), as in step 9 of module M00009.
Step 8: (S)-Malate => Oxaloacetate. Reaction R00361 (mqo), as in step 10 of module M00009.

## Glycine cleavage system (module M00621, complete in this genome)
Step 1: Glycine + Lipoylprotein <=> [Protein]-S8-aminomethyldihydrolipoyllysine + CO2 (R03425, EC 1.4.4.2). Catalysed by glycine cleavage system P protein (glycine dehydrogenase): gcvP (L2Y54_14175).
Step 2: [Protein]-S8-aminomethyldihydrolipoyllysine + Tetrahydrofolate <=> Dihydrolipoylprotein + 5,10-Methylenetetrahydrofolate + Ammonia (R04125, EC 2.1.2.10). Catalysed by glycine cleavage system T protein (aminomethyltransferase): gcvT (L2Y54_14185).
Step 3: Dihydrolipoylprotein => Lipoylprotein. Dihydrolipoylprotein + NAD+ <=> Lipoylprotein + NADH + H+ (R03815, EC 1.8.1.4). Catalysed by dihydrolipoyl dehydrogenase: lpdA.
Step 4: From the substrate of step 2: Glycine + Tetrahydrofolate => Ammonia + 5,10-Methylenetetrahydrofolate. Glycine + Tetrahydrofolate + NAD+ <=> 5,10-Methylenetetrahydrofolate + Ammonia + CO2 + NADH + H+ (R01221, EC 1.4.1.27). Catalysed by glycine cleavage system P protein (glycine dehydrogenase): gcvP; dihydrolipoyl dehydrogenase: lpdA; glycine cleavage system T protein (aminomethyltransferase): gcvT; glycine cleavage system H protein: gcvH (L2Y54_14180).

## Pyruvate oxidation, pyruvate => acetyl-CoA (module M00307, complete in this genome)
Step 1: Pyruvate + Thiamin diphosphate => 2-(alpha-Hydroxyethyl)thiamine diphosphate. Pyruvate + Thiamin diphosphate <=> 2-(alpha-Hydroxyethyl)thiamine diphosphate + CO2 (R00014, EC 1.2.4.1). Catalysed by pyruvate dehydrogenase E1 component: aceE (L2Y54_04245), aceE (L2Y54_17170).
Step 2: 2-(alpha-Hydroxyethyl)thiamine diphosphate + Enzyme N6-(lipoyl)lysine <=> [Dihydrolipoyllysine-residue acetyltransferase] S-acetyldihydrolipoyllysine + Thiamin diphosphate (R03270, EC 1.2.4.1). Catalysed by pyruvate dehydrogenase E1 component: aceE.
Step 3: [Dihydrolipoyllysine-residue acetyltransferase] S-acetyldihydrolipoyllysine => Acetyl-CoA + Enzyme N6-(dihydrolipoyl)lysine. Acetyl-CoA + Enzyme N6-(dihydrolipoyl)lysine <=> CoA + [Dihydrolipoyllysine-residue acetyltransferase] S-acetyldihydrolipoyllysine (R02569, EC 2.3.1.12). Catalysed by pyruvate dehydrogenase E2 component (dihydrolipoyllysine-residue acetyltransferase): L2Y54_04240, aceF (L2Y54_17165).
Alternative to steps 1-3: Pyruvate => Acetyl-CoA. Pyruvate + CoA + NAD+ <=> Acetyl-CoA + CO2 + NADH + H+ (R00209, EC 1.2.1.104). Catalysed by pyruvate dehydrogenase E1 component: aceE; dihydrolipoyl dehydrogenase: lpdA; pyruvate dehydrogenase E2 component (dihydrolipoyllysine-residue acetyltransferase): L2Y54_04240, aceF. Alternatively: 2 Reduced ferredoxin + Acetyl-CoA + CO2 + 2 H+ <=> 2 Oxidized ferredoxin + Pyruvate + CoA (R01196, EC 1.2.7.1). Catalysed by pyruvate ferredoxin oxidoreductase alpha subunit: porA (L2Y54_04055); pyruvate ferredoxin oxidoreductase beta subunit: L2Y54_04050; pyruvate ferredoxin oxidoreductase gamma subunit: L2Y54_04060; pyruvate-ferredoxin/flavodoxin oxidoreductase: L2Y54_05345. Alternatively: Pyruvate + CoA + Oxidized flavodoxin <=> Acetyl-CoA + CO2 + Reduced flavodoxin (R10866, EC 1.2.8.1). Catalysed by pyruvate-ferredoxin/flavodoxin oxidoreductase: L2Y54_05345.
Step 4: Enzyme N6-(dihydrolipoyl)lysine => Enzyme N6-(lipoyl)lysine. Reaction R07618 (lpdA), as in step 6 of module M00009.

## Phosphate acetyltransferase-acetate kinase pathway, acetyl-CoA => acetate (module M00579, complete in this genome)
Step 1: Acetyl-CoA <=> Acetyl phosphate. Acetyl-CoA + Orthophosphate <=> CoA + Acetyl phosphate (R00230, EC 2.3.1.8). Catalysed by phosphate acetyltransferase: pta (L2Y54_12390).
Step 2: Acetyl phosphate <=> Acetate. ATP + Acetate <=> ADP + Acetyl phosphate (R00315, EC 2.7.2.1). Catalysed by acetate kinase: L2Y54_12395.

## CAM (Crassulacean acid metabolism), light (module M00169, complete in this genome)
Step 1: (S)-Malate <=> Pyruvate + CO2. (S)-Malate + NADP+ <=> Pyruvate + CO2 + NADPH + H+ (R00216, EC 1.1.1.40). Catalysed by malate dehydrogenase (oxaloacetate-decarboxylating)(NADP+): L2Y54_03660, L2Y54_06165.
Step 2: Pyruvate => Phosphoenolpyruvate. ATP + Pyruvate + Orthophosphate <=> AMP + Phosphoenolpyruvate + Diphosphate (R00206, EC 2.7.9.1). Catalysed by pyruvate, orthophosphate dikinase: ppdK (L2Y54_12415).

## Reductive pentose phosphate cycle (Calvin cycle) (module M00165, partly present)
Step 1: CO2 + D-Ribulose 1,5-bisphosphate => 3-Phospho-D-glycerate. D-Ribulose 1,5-bisphosphate + CO2 + H2O <=> 2 3-Phospho-D-glycerate (R00024, EC 4.1.1.39). Catalysed by ribulose-bisphosphate carboxylase large chain: L2Y54_00875, L2Y54_01010; ribulose-bisphosphate carboxylase small chain: L2Y54_01015.
Step 2: 3-Phospho-D-glycerate <=> 3-Phospho-D-glyceroyl phosphate. Reaction R01512 (L2Y54_05930), as in step 7 of module M00001.
Step 3: 3-Phospho-D-glyceroyl phosphate <=> D-Glyceraldehyde 3-phosphate. Reaction R01061 (gap), as in step 6 of module M00001.
Step 4: D-Glyceraldehyde 3-phosphate <=> Glycerone phosphate. Reaction R01015 (tpiA), as in step 5 of module M00001.
Step 5: D-Glyceraldehyde 3-phosphate + Glycerone phosphate <=> D-Fructose 1,6-bisphosphate. Reaction R01068 (fba), as in step 4 of module M00001.
Step 6: D-Fructose 1,6-bisphosphate => D-Fructose 6-phosphate. Reaction R00762. No gene is listed for this step.
Step 7: D-Fructose 6-phosphate + D-Glyceraldehyde 3-phosphate <=> D-Erythrose 4-phosphate + D-Xylulose 5-phosphate. Reaction R01067 (tkt), as in step 8 of module M00004.
Step 8: D-Erythrose 4-phosphate + Glycerone phosphate => Sedoheptulose 1,7-bisphosphate. Sedoheptulose 1,7-bisphosphate <=> Glycerone phosphate + D-Erythrose 4-phosphate (R01829, EC 4.1.2.13). Catalysed by fructose-bisphosphate aldolase, class II: fba.
Step 9: From the product of step 7: D-Erythrose 4-phosphate + D-Fructose 6-phosphate <=> Sedoheptulose 7-phosphate + D-Glyceraldehyde 3-phosphate. Reaction R08575 (fsa, tal), as in step 7 of module M00004.
Step 10: From the product of step 8: Sedoheptulose 1,7-bisphosphate => Sedoheptulose 7-phosphate. Reaction R01845. No gene is listed for this step.
Step 11: Sedoheptulose 7-phosphate + D-Glyceraldehyde 3-phosphate <=> D-Ribose 5-phosphate + D-Xylulose 5-phosphate. Reaction R01641 (tkt), as in step 6 of module M00004.
Step 12: D-Ribose 5-phosphate <=> D-Ribulose 5-phosphate. Reaction R01056 (rpiA), as in step 5 of module M00004.
Step 13: From the product of step 11: D-Xylulose 5-phosphate <=> D-Ribulose 5-phosphate. Reaction R01529 (rpe), as in step 4 of module M00004.
Step 14: D-Ribulose 5-phosphate => D-Ribulose 1,5-bisphosphate. ATP + D-Ribulose 5-phosphate <=> ADP + D-Ribulose 1,5-bisphosphate (R01523, EC 2.7.1.19). Catalysed by phosphoribulokinase: L2Y54_02325, L2Y54_15925.

## Reductive citrate cycle (Arnon-Buchanan cycle) (module M00173, partly present)
Step 1: Acetyl-CoA <=> Pyruvate. Reaction R01196 (porA, L2Y54_04050, L2Y54_04060, L2Y54_05345), as in the alternative to steps 1-3 of module M00307. Alternatively: Reaction R10866 (L2Y54_05345), as in the alternative to steps 1-3 of module M00307.
Step 2: Pyruvate => Phosphoenolpyruvate. ATP + Pyruvate + H2O <=> AMP + Phosphoenolpyruvate + Orthophosphate (R00199, EC 2.7.9.2). Catalysed by pyruvate, water dikinase: ppsA (L2Y54_19645). Alternatively: Reaction R00206 (ppdK), as in step 2 of module M00169.
Step 3: Phosphoenolpyruvate => Oxaloacetate. Reaction R00345. No gene is listed for this step.
Alternative to steps 2-3: Pyruvate => Oxaloacetate. ATP + Pyruvate + HCO3- <=> ADP + Orthophosphate + Oxaloacetate (R00344, EC 6.4.1.1). Catalysed by pyruvate carboxylase: L2Y54_14910.
Step 4: Oxaloacetate <=> (S)-Malate. Reaction R00342. No gene is listed for this step.
Step 5: (S)-Malate <=> Fumarate. Reaction R01082 (L2Y54_12610), as in step 9 of module M00009.
Step 6: Fumarate <=> Succinate. Reaction R02164 (sdhA, L2Y54_12465, sdhC, sdhD), as in step 8 of module M00009.
Step 7: Succinate <=> Succinyl-CoA. Reaction R00405 (sucD, sucC), as in step 7 of module M00009.
Step 8: Succinyl-CoA <=> 2-Oxoglutarate. Reaction R01197. No gene is listed for this step.
Step 9: 2-Oxoglutarate <=> Isocitrate. Reaction R00267 (L2Y54_06290, icd, L2Y54_18995), as in step 3 of module M00009.
Step 10: Isocitrate => cis-Aconitate. Reaction R01900 (acnB), as in step 2 of module M00009.
Step 11: cis-Aconitate => Citrate. Reaction R01325 (acnB), as in step 2 of module M00009.
Step 12: Citrate => (3S)-Citryl-CoA. Reaction R01322. No gene is listed for this step.
Step 13: (3S)-Citryl-CoA => Oxaloacetate + Acetyl-CoA. Reaction R00354. No gene is listed for this step.

## Photorespiration (module M00532, partly present)
Step 1: D-Ribulose 1,5-bisphosphate => 2-Phosphoglycolate + 3-Phospho-D-glycerate. D-Ribulose 1,5-bisphosphate + Oxygen <=> 3-Phospho-D-glycerate + 2-Phosphoglycolate (R03140, EC 4.1.1.39). Catalysed by ribulose-bisphosphate carboxylase large chain: L2Y54_00875, L2Y54_01010; ribulose-bisphosphate carboxylase small chain: L2Y54_01015.
Step 2: 2-Phosphoglycolate => Glycolate. Reaction R01334. No gene is listed for this step.
Step 3: Glycolate + Oxygen => Glyoxylate + Hydrogen peroxide. Reaction R00475. No gene is listed for this step.
Step 4: Hydrogen peroxide => Oxygen. Reaction R00009. No gene is listed for this step.
Step 5: From the product of step 3: Glyoxylate + L-Glutamate => 2-Oxoglutarate + Glycine. Glycine + 2-Oxoglutarate <=> Glyoxylate + L-Glutamate (R00372, EC 2.6.1.44). Catalysed by alanine-glyoxylate transaminase / serine-glyoxylate transaminase / serine-pyruvate transaminase: L2Y54_02390, L2Y54_12685.
Alternative to step 5: Glyoxylate => Glycine. L-Alanine + Glyoxylate <=> Pyruvate + Glycine (R00369, EC 2.6.1.44). Catalysed by alanine-glyoxylate transaminase / serine-glyoxylate transaminase / serine-pyruvate transaminase: L2Y54_02390, L2Y54_12685.
Step 6: Glycine => L-Serine. 5,10-Methylenetetrahydrofolate + Glycine + H2O <=> Tetrahydrofolate + L-Serine (R00945, EC 2.1.2.1). Catalysed by glycine hydroxymethyltransferase: L2Y54_15800.
Step 7: L-Serine + Glyoxylate <=> Hydroxypyruvate + Glycine (R00588, EC 2.6.1.45). Catalysed by alanine-glyoxylate transaminase / serine-glyoxylate transaminase / serine-pyruvate transaminase: L2Y54_02390, L2Y54_12685.
Step 8: Hydroxypyruvate => D-Glycerate. Reaction R01388 or R01392. No gene is listed for this step.
Step 9: D-Glycerate => 3-Phospho-D-glycerate. Reaction R01514. No gene is listed for this step.
Step 10: From the product of step 7: Glycine => Ammonia. Reaction R01221 (gcvP, lpdA, gcvT, gcvH), as in step 4 of module M00621.

## Glyoxylate cycle (module M00012, partly present)
Step 1: Acetyl-CoA + Oxaloacetate <=> Citrate. Reaction R00351 (L2Y54_16985, prpC), as in step 1 of module M00009.
Step 2: Citrate => cis-Aconitate. Reaction R01325 (acnB), as in step 2 of module M00009.
Step 3: cis-Aconitate => Isocitrate. Reaction R01900 (acnB), as in step 2 of module M00009.
Step 4: Isocitrate => Glyoxylate. Isocitrate <=> Succinate + Glyoxylate (R00479, EC 4.1.3.1). Catalysed by isocitrate/methylisocitrate lyase: aceA.
Step 5: Acetyl-CoA + Glyoxylate <=> (S)-Malate. (S)-Malate + CoA <=> Acetyl-CoA + H2O + Glyoxylate (R00472, EC 2.3.3.9). Catalysed by malate synthase: L2Y54_06200.
Step 6: (S)-Malate <=> Oxaloacetate. Reaction R00342. No gene is listed for this step.

## Serine biosynthesis, glycerate-3P => serine (module M00020, partly present)
Step 1: 3-Phospho-D-glycerate => 3-Phosphonooxypyruvate. 3-Phospho-D-glycerate + NAD+ <=> 3-Phosphonooxypyruvate + NADH + H+ (R01513, EC 1.1.1.95). Catalysed by D-3-phosphoglycerate dehydrogenase / 2-oxoglutarate reductase: L2Y54_18355.
Step 2: 3-Phosphonooxypyruvate => O-Phospho-L-serine. O-Phospho-L-serine + 2-Oxoglutarate <=> 3-Phosphonooxypyruvate + L-Glutamate (R04173, EC 2.6.1.52). Catalysed by phosphoserine aminotransferase: serC (L2Y54_18360).
Step 3: O-Phospho-L-serine => L-Serine. Reaction R00582. No gene is listed for this step.

## Further reactions
Acetyl-CoA => Malonyl-CoA. ATP + Acetyl-CoA + HCO3- <=> ADP + Orthophosphate + Malonyl-CoA (R00742, EC 6.4.1.2). Catalysed by acetyl-CoA carboxylase, biotin carboxylase subunit: accC (L2Y54_15045); acetyl-CoA carboxylase carboxyl transferase subunit alpha: L2Y54_15200; acetyl-CoA carboxylase carboxyl transferase subunit beta: accD (L2Y54_10790); acetyl-CoA carboxylase biotin carboxyl carrier protein: accB (L2Y54_15040).
(S)-3-Hydroxybutanoyl-CoA <=> Acetoacetyl-CoA. (S)-3-Hydroxybutanoyl-CoA + NAD+ <=> Acetoacetyl-CoA + NADH + H+ (R01975, EC 1.1.1.35). Catalysed by 3-hydroxyacyl-CoA dehydrogenase: L2Y54_01380.
Acetoacetyl-CoA <=> Acetyl-CoA. 2 Acetyl-CoA <=> CoA + Acetoacetyl-CoA (R00238, EC 2.3.1.9). Catalysed by acetyl-CoA C-acetyltransferase: L2Y54_07950, L2Y54_16880.
Acetoacetyl-CoA <=> (R)-3-Hydroxybutanoyl-CoA. (R)-3-Hydroxybutanoyl-CoA + NADP+ <=> Acetoacetyl-CoA + NADPH + H+ (R01977, EC 1.1.1.36). Catalysed by acetoacetyl-CoA reductase: phbB (L2Y54_07945).
D-Glycerate => 2-Phospho-D-glycerate. D-Glycerate + ATP <=> 2-Phospho-D-glycerate + ADP (R08572, EC 2.7.1.165). Catalysed by glycerate 2-kinase: L2Y54_17355.
Coenzyme M 7-mercaptoheptanoylthreonine-phosphate heterodisulfide => Coenzyme B + Coenzyme M. Coenzyme B + Coenzyme M + 2 Oxidized ferredoxin <=> Coenzyme M 7-mercaptoheptanoylthreonine-phosphate heterodisulfide + 2 Reduced ferredoxin + 2 H+ (R11931, EC 1.8.7.3). Catalysed by heterodisulfide reductase subunit B2: L2Y54_05835; heterodisulfide reductase subunit C2: L2Y54_05840.
Coenzyme M 7-mercaptoheptanoylthreonine-phosphate heterodisulfide => Coenzyme B + Coenzyme M. Coenzyme B + Coenzyme M + 2 Coenzyme F420 + 2 Reduced ferredoxin + 2 H+ <=> Coenzyme M 7-mercaptoheptanoylthreonine-phosphate heterodisulfide + 2 Reduced coenzyme F420 + 2 Oxidized ferredoxin (R11928, EC 1.8.98.4). Catalysed by heterodisulfide reductase subunit B2: L2Y54_05835; heterodisulfide reductase subunit C2: L2Y54_05840.
Coenzyme M 7-mercaptoheptanoylthreonine-phosphate heterodisulfide => Coenzyme B + Coenzyme M. Coenzyme B + Coenzyme M + 2 Reduced ferredoxin + 2 H+ <=> Coenzyme M 7-mercaptoheptanoylthreonine-phosphate heterodisulfide + 2 Oxidized ferredoxin + 2 Hydrogen (R11943, EC 1.8.98.5). Catalysed by heterodisulfide reductase subunit B2: L2Y54_05835; heterodisulfide reductase subunit C2: L2Y54_05840.
Coenzyme M 7-mercaptoheptanoylthreonine-phosphate heterodisulfide => Coenzyme B + Coenzyme M. Coenzyme B + Coenzyme M + 2 Reduced ferredoxin + 2 CO2 + 2 H+ <=> Coenzyme M 7-mercaptoheptanoylthreonine-phosphate heterodisulfide + 2 Oxidized ferredoxin + 2 Formate (R11944, EC 1.8.98.6). Catalysed by heterodisulfide reductase subunit B2: L2Y54_05835; heterodisulfide reductase subunit C2: L2Y54_05840.
Acetate => Acetyl-CoA. ATP + Acetate + CoA <=> AMP + Diphosphate + Acetyl-CoA (R00235, EC 6.2.1.1). Catalysed by acetyl-CoA synthetase: acs (L2Y54_01400).
CO2 <=> CO. CO + H2O + 2 Oxidized ferredoxin <=> CO2 + 2 Reduced ferredoxin + 2 H+ (R07157, EC 1.2.7.4). Catalysed by anaerobic carbon-monoxide dehydrogenase iron sulfur subunit: L2Y54_08070.
10-Formyltetrahydrofolate => 5,10-Methenyltetrahydrofolate. 5,10-Methenyltetrahydrofolate + H2O <=> 10-Formyltetrahydrofolate + H+ (R01655, EC 3.5.4.9). Catalysed by methylenetetrahydrofolate dehydrogenase (NADP+) / methenyltetrahydrofolate cyclohydrolase: folD (L2Y54_19655).
5,10-Methenyltetrahydrofolate => 5,10-Methylenetetrahydrofolate. 5,10-Methylenetetrahydrofolate + NADP+ <=> 5,10-Methenyltetrahydrofolate + NADPH (R01220, EC 1.5.1.5). Catalysed by methylenetetrahydrofolate dehydrogenase (NADP+) / methenyltetrahydrofolate cyclohydrolase: folD.
5,10-Methylenetetrahydrofolate => 5-Methyltetrahydrofolate. 5-Methyltetrahydrofolate + NAD+ <=> 5,10-Methylenetetrahydrofolate + NADH + H+ (R07168, EC 1.5.1.54). Catalysed by methylenetetrahydrofolate reductase (NADH): metF (L2Y54_05900).
Oxaloacetate => Phosphoenolpyruvate. ATP + Oxaloacetate <=> ADP + Phosphoenolpyruvate + CO2 (R00341, EC 4.1.1.49). Catalysed by phosphoenolpyruvate carboxykinase (ATP): pckA (L2Y54_16795).
L-Serine => O-Acetyl-L-serine. L-Serine + Acetyl-CoA <=> O-Acetyl-L-serine + CoA (R00586, EC 2.3.1.30). Catalysed by serine O-acetyltransferase: cysE (L2Y54_11090).
D-Ribose 5-phosphate <=> 5-Phospho-alpha-D-ribose 1-diphosphate. ATP + D-Ribose 5-phosphate <=> AMP + 5-Phospho-alpha-D-ribose 1-diphosphate (R01049, EC 2.7.6.1). Catalysed by ribose-phosphate pyrophosphokinase: L2Y54_19065.
D-Glyceraldehyde => D-Glycerate. D-Glyceraldehyde + H2O + Oxidized ferredoxin <=> D-Glycerate + H+ + Reduced ferredoxin (R08571, EC 1.2.7.5). Catalysed by aldehyde:ferredoxin oxidoreductase: L2Y54_08065.
2-Oxoglutarate => Succinyl-CoA. 2-Oxoglutarate + CoA + NAD+ <=> Succinyl-CoA + CO2 + NADH + H+ (R08549, EC 1.2.1.105). Catalysed by 2-oxoglutarate dehydrogenase E1 component: L2Y54_12490, L2Y54_13255; dihydrolipoyl dehydrogenase: lpdA; 2-oxoglutarate dehydrogenase E2 component (dihydrolipoamide succinyltransferase): odhB.
alpha-D-Glucose 6-phosphate <=> beta-D-Fructose 6-phosphate (R02740, EC 5.3.1.9). Catalysed by glucose-6-phosphate isomerase: pgi.
L-Serine => Ammonia + Pyruvate. L-Serine <=> Pyruvate + Ammonia (R00220, EC 4.3.1.19). Catalysed by threonine dehydratase: ilvA (L2Y54_06970).

## Modules complete in this genome
Citrate cycle, first carbon oxidation, oxaloacetate => 2-oxoglutarate (M00010)
Citrate cycle, second carbon oxidation, 2-oxoglutarate => oxaloacetate (M00011)
Glycolysis, core module involving three-carbon compounds (M00002)
Pentose phosphate pathway (Pentose phosphate cycle) (M00004)
PRPP biosynthesis, ribose-5P => PRPP (M00005)
Pentose phosphate pathway, oxidative phase, glucose-6P => ribulose-5P (M00006)
Glycolysis (Embden-Meyerhof pathway), glucose => pyruvate (M00001)
Pentose phosphate pathway, non-oxidative phase, fructose-6P => ribose-5P (M00007)
Citrate cycle (TCA cycle, Krebs cycle) (M00009)
Glycine cleavage system (M00621)
Phosphate acetyltransferase-acetate kinase pathway, acetyl-CoA => acetate (M00579)
Pyruvate oxidation, pyruvate => acetyl-CoA (M00307)
CAM (Crassulacean acid metabolism), light (M00169)
Methylcitrate cycle (M00982)
